One subsystem of halo_metacycmodel_100 (Halo-GEM), a genome-scale metabolic model of an organism that the file does not name: 4 reactions and 4 genes.

1. 7-cyano-7-deazaguanine reductase, EC 1.7.1.13
   preQ0 + 2 NADPH + 3 H+ -> preQ1 + 2 NADP+  (system)
   Genes: TD01GL001134

2. tRNA-guanine transglycosylase, EC 2.4.2.29
   preQ1 + 16S rRNA guanine -> guanine + a 7-aminomethyl-7-deazaguanine at position 34 of a tRNA containing GUN anticodon  (system)
   Genes: TD01GL000671

3. tRNA preQ134 S-adenosylmethionine ribosyltransferase-isomerase, EC 2.4.99.17
   S-Adenosyl-L-methionine + a 7-aminomethyl-7-deazaguanine at position 34 of a tRNA containing GUN anticodon -> adenine + L-methionine + H+ + a tRNA epoxyqueuosine  (system)
   Genes: TD01GL000672

4. epoxyqueuosine reductase, EC 1.17.99.6
   A(H2) + a tRNA epoxyqueuosine -> an oxidized electron carrier + H2O + a queuosine34 in tRNA  (system)
   Genes: TD01GL002382

Subsystem: queuosine biosynthesis